One subsystem of CL_bin_1_pep (JianfengLiu1/Biohydrogen_GEMs_iMeta), a genome-scale metabolic model of an organism or community that the file does not name: 19 reactions and 19 genes.
The model file names no subsystems; reactions are grouped by the subsystem or pathway that their identifiers have in BiGG, VMH, KEGG or MetaCyc, so a group may be only a fragment of its pathway.

- D-Erythrose 4-phosphate + H2O + Phosphoenolpyruvate → 2-Dehydro-3-deoxy-D-arabino-heptonate 7-phosphate + Phosphate in the cytosol. 3-deoxy-D-arabino-heptulosonate 7-phosphate synthetase (EC 2.5.1.54), encoded by CL_bin_1_GM001715. Rhea 14717, 14718; KEGG R01826; MetaNetX MNXR97218.
- 2-Dehydro-3-deoxy-D-arabino-heptonate 7-phosphate → 3-Dehydroquinate + Phosphate in the cytosol. 3-dehydroquinate synthase (EC 4.2.3.4), encoded by CL_bin_1_GM002443. Rhea 21968, 21969; KEGG R03083; MetaNetX MNXR97447.
- 3-Dehydroquinate → 3-Dehydroshikimate + H2O in the cytosol. 3-dehydroquinate dehydratase, irreversible (EC 4.2.1.10), encoded by CL_bin_1_GM001830 or CL_bin_1_GM002247. Rhea 21096, 21097; KEGG R03084; MetaNetX MNXR97449.
- 3-Dehydroshikimate + H+ + NADPH ⇌ NADP+ + Shikimate in the cytosol. Shikimate dehydrogenase (EC 1.1.1.25, 1.1.1.282), encoded by CL_bin_1_GM000914. Rhea 17737, 17738; KEGG R02413; MetaNetX MNXR104378.
- Phosphoenolpyruvate + Shikimate 5-phosphate ⇌ 5-O-(1-Carboxyvinyl)-3-phosphoshikimate + Phosphate in the cytosol. 3-phosphoshikimate 1-carboxyvinyltransferase (EC 2.5.1.19), encoded by CL_bin_1_GM000967. Rhea 21256, 21257; KEGG R03460; MetaNetX MNXR103226.
- 5-O-(1-Carboxyvinyl)-3-phosphoshikimate → Chorismate + Phosphate in the cytosol. Chorismate synthase (EC 4.2.3.5), encoded by CL_bin_1_GM000492. Rhea 21020, 21021; KEGG R01714; MetaNetX MNXR96709.
- Chorismate + L-Glutamine → Anthranilate + L-Glutamate + H+ + Pyruvate in the cytosol. Anthranilate synthase (EC 4.1.3.27), encoded by CL_bin_1_GM002051 or CL_bin_1_GM002052 or CL_bin_1_GM002053 or (CL_bin_1_GM002052 and CL_bin_1_GM002053). Rhea 21732, 21733; KEGG R00986; MetaNetX MNXR95843.
- Anthranilate + 5-Phospho-alpha-D-ribose 1-diphosphate → Diphosphate + N-(5-Phospho-D-ribosyl)anthranilate in the cytosol. Anthranilate phosphoribosyltransferase (EC 2.4.2.18), encoded by CL_bin_1_GM002051 or CL_bin_1_GM002053. Rhea 11768, 11769; KEGG R01073; MetaNetX MNXR95842.
- N-(5-Phospho-D-ribosyl)anthranilate → 1-(2-Carboxyphenylamino)-1-deoxy-D-ribulose 5-phosphate in the cytosol. Phosphoribosylanthranilate isomerase (irreversible) (EC 5.3.1.24), encoded by CL_bin_1_GM002049. Rhea 21540, 21541; KEGG R03509; MetaNetX MNXR103156.
- 1-(2-Carboxyphenylamino)-1-deoxy-D-ribulose 5-phosphate + H+ → C'-(3-Indolyl)-glycerol 3-phosphate + CO2 + H2O in the cytosol. Indole-3-glycerol-phosphate synthase (EC 4.1.1.48), encoded by CL_bin_1_GM002050. Rhea 23476, 23477; KEGG R03508; MetaNetX MNXR100814.
- C'-(3-Indolyl)-glycerol 3-phosphate + L-Serine → Glyceraldehyde 3-phosphate + H2O + L-Tryptophan in the cytosol. Tryptophan synthase (indoleglycerol phosphate) (EC 4.2.1.20), encoded by CL_bin_1_GM002048 or CL_bin_1_GM002054 or (CL_bin_1_GM001460 and CL_bin_1_GM002048) or (CL_bin_1_GM001460 and CL_bin_1_GM002054) or (CL_bin_1_GM002048 and CL_bin_1_GM002054). Rhea 10532, 10533; KEGG R02722; MetaNetX MNXR104343.
- H2O + L-Tryptophan ⇌ Indole + Ammonium + Pyruvate in the cytosol. Tryptophanase (L-tryptophan) (EC 4.1.99.1), encoded by CL_bin_1_GM000864. Rhea 19553, 19554; KEGG R00673; MetaNetX MNXR104941.
- Indole + L-Serine → H2O + L-Tryptophan in the cytosol. Tryptophan synthase (indole) (EC 4.2.1.122, 4.2.1.20), encoded by CL_bin_1_GM001460 or CL_bin_1_GM002054. Rhea 26434, 26435; KEGG R00674; MetaNetX MNXR104946.
- C'-(3-Indolyl)-glycerol 3-phosphate → Glyceraldehyde 3-phosphate + Indole in the cytosol. Tryptophan synthase (indoleglycerol phosphate) (EC 4.1.2.8, 4.2.1.20), encoded by CL_bin_1_GM002048 or CL_bin_1_GM002054. Rhea 14081, 14082; KEGG R02340; MetaNetX MNXR99889.
- 2-Oxoglutarate + L-Phenylalanine ⇌ L-Glutamate + Phenylpyruvate in the cytosol. Phenylalanine transaminase (EC 2.6.1.1, 2.6.1.5, 2.6.1.57, 2.6.1.9), encoded by CL_bin_1_GM000165 or CL_bin_1_GM000375. Rhea 25152, 25153; KEGG R00694; MetaNetX MNXR126234.
- 2-Oxoglutarate + L-Tyrosine ⇌ 3-(4-Hydroxyphenyl)pyruvate + L-Glutamate in the cytosol. Tyrosine transaminase (EC 2.6.1.1, 2.6.1.5, 2.6.1.57, 2.6.1.9), encoded by CL_bin_1_GM000165 or CL_bin_1_GM000375. Rhea 15093, 15094; KEGG R00734; MetaNetX MNXR105000.
- 3-(4-Hydroxyphenyl)pyruvate + L-Glutamate → 2-Oxoglutarate + L-Tyrosine in the cytosol. Tyrosine transaminase  irreversible (EC 2.6.1.1, 2.6.1.5, 2.6.1.57, 2.6.1.9), encoded by CL_bin_1_GM000375. Rhea 15093, 15094; KEGG R00734; MetaNetX MNXR105000.
- Chorismate → Prephenate in the cytosol. Chorismate mutase (EC 5.4.99.5), encoded by CL_bin_1_GM001715 or CL_bin_1_GM001718. Rhea 13897, 13898; KEGG R01715; MetaNetX MNXR96708.
- H+ + Prephenate → CO2 + H2O + Phenylpyruvate in the cytosol. Prephenate dehydratase (EC 4.2.1.51, 4.2.1.91), encoded by CL_bin_1_GM001718. Rhea 21648, 21649; KEGG R01373; MetaNetX MNXR126086.

Subsystem: Tyrosine, Tryptophan, and Phenylalanine Metabolism